AGORA2 Escherichia coli DEC10A: Glycolysis/gluconeogenesis
Organism: Escherichia coli DEC10A
38 reactions and 63 genes.

1. 6-phospho-beta-glucosidase (6PHBG), EC 3.2.1.86
   Water + Salicin 6-phosphate → 2-(Hydroxymethyl)phenol + D-Glucose 6-phosphate  (cytosol)
   Genes: WP_000078722.1 or WP_000110313.1 or BD17_RS24255 or BD17_RS19120 or WP_001375550.1
   MetaNetX MNXR68225

2. alpha-D-Glucose 6-phosphate ketol-isomerase (G6PI), EC 5.3.1.9
   D-Glucose 6-phosphate ⇌ beta-D-glucose 6-phosphate  (cytosol)
   Genes: WP_000790012.1 or BD17_RS25580
   MetaNetX MNXR69084

3. beta-D-Glucose 6-phosphate ketol-isomerase (G6PI3), EC 5.3.1.9
   beta-D-glucose 6-phosphate ⇌ D-Fructose 6-phosphate  (cytosol)
   Genes: WP_000790012.1 or BD17_RS25580
   MetaNetX MNXR82946

4. Phosphofructokinase (PFK), EC 2.7.1.11
   ATP + D-Fructose 6-phosphate → ADP + D-Fructose 1,6-bisphosphate + proton  (cytosol)
   Genes: 868180.3.2357_23.peg or 868180.3.4673_22.peg
   MetaNetX MNXR102507

5. Fructose-Bisphosphate Aldolase (FBA), EC 4.1.2.13
   D-Fructose 1,6-bisphosphate ⇌ Dihydroxyacetone phosphate + Glyceraldehyde 3-phosphate  (cytosol)
   Genes: 868180.3.2866_4.peg or 868180.3.3885_5.peg
   Rhea 14732; KEGG R01068; MetaNetX MNXR99459

6. Triose-Phosphate Isomerase (TPI), EC 5.3.1.1
   Dihydroxyacetone phosphate ⇌ Glyceraldehyde 3-phosphate  (cytosol)
   Genes: 868180.3.4670_45.peg
   KEGG R01015; MetaNetX MNXR104918

7. Glyceraldehyde-3-Phosphate Dehydrogenase (GAPD), EC 1.2.1.12, 1.2.1.59
   Glyceraldehyde 3-phosphate + Nicotinamide adenine dinucleotide + hydrogenphosphate ⇌ 3-Phospho-D-glyceroyl phosphate + proton + Nicotinamide adenine dinucleotide - reduced  (cytosol)
   Genes: 868180.3.1974_11.peg
   Rhea 10303; KEGG R01061; MetaNetX MNXR100040

8. Acylphosphatase (ACYP), EC 3.6.1.7
   3-Phospho-D-glyceroyl phosphate + Water → 3-Phospho-D-glycerate + proton + hydrogenphosphate  (cytosol)
   Genes: BD17_RS06040
   KEGG R01515; MetaNetX MNXR95410

9. Phosphoglycerate Kinase (PGK), EC 2.7.2.3
   3-Phospho-D-glycerate + ATP ⇌ 3-Phospho-D-glyceroyl phosphate + ADP  (cytosol)
   Genes: 868180.3.3886_30.peg
   Rhea 14804; KEGG R01512; MetaNetX MNXR102538

10. Diphosphoglyceromutase (DPGM), EC 5.4.2.4
   3-Phospho-D-glyceroyl phosphate ⇌ 2,3-bisphosphonato-D-glycerate(5-) + proton  (cytosol)
   Genes: BD17_RS13990
   MetaNetX MNXR97765

11. Phosphoglycerate Mutase (PGM), EC 5.4.2.1, 5.4.2.11, 5.4.2.12
   D-Glycerate 2-phosphate ⇌ 3-Phospho-D-glycerate  (cytosol)
   Genes: 868180.3.119_33.peg or 868180.3.890_33.peg
   Rhea 15904; KEGG R01518; MetaNetX MNXR102547

12. Fructose-Bisphosphatase (FBP), EC 3.1.3.11
   D-Fructose 1,6-bisphosphate + Water → D-Fructose 6-phosphate + hydrogenphosphate  (cytosol)
   Genes: 868180.3.3895_10.peg or 868180.3.4664_10.peg or 868180.3.5421_8.peg
   MetaNetX MNXR99465

13. Glucose-6-Phosphate Isomerase (PGI), EC 5.3.1.9
   D-Glucose 6-phosphate ⇌ D-Fructose 6-phosphate  (cytosol)
   Genes: 868180.3.5136_27.peg
   MetaNetX MNXR102535

14. phosphoglucomutase (PGMT2), EC 5.4.2.2
   beta D-Glucose 1-phosphate ⇌ beta-D-glucose 6-phosphate  (cytosol)
   Genes: (WP_000775799.1 or BD17_RS09515) or (BD17_RS09515 or WP_000775799.1)
   MetaNetX MNXR6562

15. Phosphoglucomutase (PGMT), EC 5.4.2.2, 5.4.2.5, 5.4.2.8
   D-Glucose 1-phosphate ⇌ D-Glucose 6-phosphate  (cytosol)
   Genes: BD17_RS04200 or (WP_000775799.1 or BD17_RS09515)
   KEGG R08639; MetaNetX MNXR102548

16. Salicin 6 phosphate glucohydrolase (6PHBG2), EC 3.2.1.86
   Water + Salicin 6-phosphate → 2-(Hydroxymethyl)phenol + beta-D-glucose 6-phosphate  (cytosol)
   Genes: BD17_RS18025 or (WP_000078722.1 or BD17_RS19120 or WP_001375550.1 or WP_000110313.1 or BD17_RS24255) or (BD17_RS19120 or WP_001375550.1 or WP_000110313.1 or BD17_RS24255 or WP_000078722.1)
   MetaNetX MNXR54928

17. Arbutin 6-phosphate glucohydrolase (AB6PGH), EC 3.2.1.86
   Arbutin 6-phosphate + Water → D-Glucose 6-phosphate + Hydroquinone  (cytosol)
   Genes: WP_000078722.1 or WP_001375550.1 or BD17_RS19120 or BD17_RS24255 or WP_000110313.1
   MetaNetX MNXR80352

18. Arbutin 6-phosphate glucohydrolase (AB6PGH2), EC 3.2.1.86
   Arbutin 6-phosphate + Water → beta-D-glucose 6-phosphate + Hydroquinone  (cytosol)
   Genes: BD17_RS18025 or (WP_000110313.1 or BD17_RS24255 or BD17_RS19120 or WP_001375550.1 or WP_000078722.1) or (WP_000078722.1 or BD17_RS19120 or WP_001375550.1 or WP_000110313.1 or BD17_RS24255)
   MetaNetX MNXR79708

19. alpha-D-Hexose 1-phosphate 1,6-phosphomutase (AHPPM)
   alpha-D-Hexose 1-phosphate ⇌ alpha-D-Hexose 6-phosphate  (cytosol)
   Genes: WP_000775799.1 or BD17_RS09515

20. alcohol dehydrogenase (ethanol) (ALCD2x), EC 1.1.1.1, 1.1.1.71
   Ethanol + Nicotinamide adenine dinucleotide ⇌ Acetaldehyde + proton + Nicotinamide adenine dinucleotide - reduced  (cytosol)
   Genes: (WP_001345756.1 or BD17_RS10345 or BD17_RS25030 or BD17_RS09090 or WP_000737339.1 or BD17_RS02250 or BD17_RS27170) or (WP_000737339.1 or BD17_RS02250 or BD17_RS27170 or WP_001345756.1 or BD17_RS10345 or BD17_RS25030 or BD17_RS09090)
   Rhea 25293; KEGG R00754; MetaNetX MNXR95725

21. Aldehyde Dehydrogenase (Acetaldehyde, NAD) (ALDD2x), EC 1.2.1.3, 1.2.1.5
   Acetaldehyde + Water + Nicotinamide adenine dinucleotide → Acetate + 2 proton + Nicotinamide adenine dinucleotide - reduced  (cytosol)
   Genes: WP_000153502.1 or WP_000115913.1 or WP_000183978.1
   Rhea 25297; KEGG R00710; MetaNetX MNXR95749

22. Acetyl Coenzyme A Synthetase (ACS), EC 6.2.1.1
   Acetate + ATP + Coenzyme A → Acetyl-CoA + AMP + Diphosphate  (cytosol)
   Genes: WP_000078239.1 or BD17_RS25835
   Rhea 23179; KEGG R00235; MetaNetX MNXR95413

23. pyruvate dehydrogenase (dihydrolipoamide) reversible (PDHbr), EC 2.3.1.12
   S-Acetyldihydrolipoamide + Coenzyme A ⇌ Acetyl-CoA + dihydrolipoamide  (cytosol)
   Genes: BD17_RS01270
   MetaNetX MNXR55828

24. pyruvate dehydrogenase (dihydrolipoamide dehydrogenase) (PDHc), EC 1.8.1.4
   dihydrolipoamide + Nicotinamide adenine dinucleotide → proton + lipoamide + Nicotinamide adenine dinucleotide - reduced  (cytosol)
   Genes: BD17_RS01275 or BD17_RS01275 or (BD17_RS02120 or BD17_RS28205)
   MetaNetX MNXR55548

25. aldehyde dehydrogenase D glyceraldehyde NAD (ALDD8x)
   D-Glyceraldehyde + Water + Nicotinamide adenine dinucleotide → D-glycerate + 2 proton + Nicotinamide adenine dinucleotide - reduced  (cytosol)
   Genes: WP_000115913.1 or WP_000183978.1 or WP_000153502.1

26. 6-phospho-beta-glucosidase (BGLA1), EC 3.2.1.86
   6-Phospho-beta-D-glucosyl-(1,4)-D-glucose + Water → D-Glucose 6-phosphate + D-glucose  (cytosol)
   Genes: (WP_000078722.1 or WP_001375550.1 or BD17_RS19120 or BD17_RS24255 or WP_000110313.1) or (BD17_RS19120 or WP_001375550.1 or WP_000110313.1 or BD17_RS24255 or WP_000078722.1)
   MetaNetX MNXR93692

27. aldose 1-epimerase (glucose), reversible (GALM1r), EC 5.1.3.3
   beta D-glucose ⇌ D-glucose  (cytosol)
   Genes: (WP_000052660.1 or BD17_RS04555) or BD17_RS04570
   MetaNetX MNXR93728

28. Hexokinase (D-Glucose:ATP) (HEX1), EC 2.7.1.1, 2.7.1.2
   ATP + D-glucose → ADP + D-Glucose 6-phosphate + proton  (cytosol)
   Genes: BD17_RS16240 or WP_000170349.1
   Rhea 17828; KEGG R00299; MetaNetX MNXR100612

29. Enolase (ENO), EC 4.2.1.11
   D-Glycerate 2-phosphate ⇌ Water + Phosphoenolpyruvate  (cytosol)
   Genes: 868180.3.3710_3.peg
   Rhea 10167; KEGG R00658; MetaNetX MNXR97932

30. Pyruvate Kinase (PYK), EC 2.7.1.40
   ADP + proton + Phosphoenolpyruvate → ATP + Pyruvate  (cytosol)
   Genes: 868180.3.2306_36.peg or 868180.3.2529_36.peg
   Rhea 18160; KEGG R00200; MetaNetX MNXR103371

31. L-Lactate Dehydrogenase (LDH_L), EC 1.1.1.27
   L-lactate + Nicotinamide adenine dinucleotide ⇌ proton + Nicotinamide adenine dinucleotide - reduced + Pyruvate  (cytosol)
   Genes: BD17_RS24925 or BD17_RS24925
   Rhea 23447; KEGG R00703; MetaNetX MNXR101040

32. phosphoenolpyruvate synthase (PPS), EC 2.7.9.2
   ATP + Water + Pyruvate → AMP + 2 proton + Phosphoenolpyruvate + hydrogenphosphate  (cytosol)
   Genes: BD17_RS11630 or WP_000069375.1
   MetaNetX MNXR4414

33. fructose-1-phosphate kinase (FRUK), EC 2.7.1.56
   ATP + D-Fructose 1-phosphate → ADP + D-Fructose 1,6-bisphosphate + proton  (cytosol)
   Genes: ((BD17_RS14620 or WP_000091263.1) and unknown gene) or (BD17_RS04560 or WP_000053446.1)
   MetaNetX MNXR2301

34. Glucose-1-phosphatase, irreversible (G1PPi)
   D-Glucose 1-phosphate + Water → D-glucose + hydrogenphosphate  (cytosol)
   Genes: BD17_RS08120

35. glucose-1-phosphate adenylyltransferase (GLGC), EC 2.7.7.27
   ATP + D-Glucose 1-phosphate + proton → ADP alpha-D-glucoside(2-) + Diphosphate  (cytosol)
   Genes: unknown gene and (BD17_RS22055 or WP_000253975.1)
   MetaNetX MNXR33815

36. ATPD-glucose 6-phosphotransferase (HEXb), EC 2.7.1.1
   ATP + beta D-glucose → ADP + beta-D-glucose 6-phosphate + proton  (cytosol)
   Genes: WP_000170349.1 or BD17_RS16240
   MetaNetX MNXR5673

37. 3-Phospho-D-erythronate hydro-lyase (PEHL)
   3-Phospho-D-erythronate ⇌ Water + Phosphoenol-4-deoxy-3-tetrulosonate  (cytosol)
   Genes: WP_001255609.1 or BD17_RS15555

38. Phosphofructokinase (PFK_2), EC 2.7.1.11
   ATP + D-Tagatose 6-phosphate → ADP + proton + D-Tagatose 1,6-biphosphate  (cytosol)
   Genes: (unknown gene and (BD17_RS14620 or WP_000091263.1)) or BD17_RS23195 or (WP_000053446.1 or BD17_RS04560)
   MetaNetX MNXR4173

Genes: WP_000078722.1, WP_000110313.1, BD17_RS24255, BD17_RS19120, WP_001375550.1, BD17_RS18025, WP_000078239.1, BD17_RS25835, BD17_RS06040, WP_000775799.1, BD17_RS09515, WP_001345756.1, BD17_RS10345, BD17_RS25030, BD17_RS09090, WP_000737339.1, BD17_RS02250, BD17_RS27170, WP_000153502.1, WP_000115913.1, WP_000183978.1, BD17_RS13990, 868180.3.3710_3.peg, 868180.3.2866_4.peg, 868180.3.3885_5.peg, 868180.3.3895_10.peg, 868180.3.4664_10.peg, 868180.3.5421_8.peg, BD17_RS14620, WP_000091263.1, BD17_RS04560, WP_000053446.1, BD17_RS08120, WP_000790012.1, BD17_RS25580, WP_000052660.1, BD17_RS04555, BD17_RS04570, 868180.3.1974_11.peg, BD17_RS22055, WP_000253975.1, BD17_RS16240, WP_000170349.1, BD17_RS24925, BD17_RS01270, BD17_RS01275, BD17_RS02120, BD17_RS28205, WP_001255609.1, BD17_RS15555, 868180.3.2357_23.peg, 868180.3.4673_22.peg, BD17_RS23195, 868180.3.5136_27.peg, 868180.3.3886_30.peg, 868180.3.119_33.peg, 868180.3.890_33.peg, BD17_RS04200, BD17_RS11630, WP_000069375.1, 868180.3.2306_36.peg, 868180.3.2529_36.peg, 868180.3.4670_45.peg